Fatty acid biosynthesis in Aggregatibacter aphrophilus
Subsystem of KBase model GCF_001262035.1, a genome-scale metabolic model of Aggregatibacter aphrophilus. It holds 29 reactions and 10 genes.
The model file names no subsystems; reactions are grouped by the subsystem or pathway that their identifiers have in BiGG, VMH, KEGG or MetaCyc, so a group may be only a fragment of its pathway.

reaction | equation | compartment | EC | gene rule | PMID
rxn06672_c0: biotin-carboxyl-carrier-protein:carbon-dioxide ligase (ADP-forming) | ATP + H2CO3 + Holo-[carboxylase] <=> ADP + Phosphate + H+ + Carboxybiotin-carboxyl-carrier protein | cytosol | 6.3.4.14 | ADJ80_RS04995 and ADJ80_RS05000 | -
rxn05324_c0: Dodecanoyl-[acyl-carrier protein]:malonyl-CoA C-acyltransferase(decarboxylating, oxoacyl- and enoyl-reducing) | NADH + 2 H+ + (2E)-Dodecenoyl-[acp] => NAD + Dodecanoyl-ACP | cytosol | 1.3.1.9, 2.3.1.86 | ADJ80_RS06440 | -
rxn05345_c0: dodecanoyl-[acyl-carrier-protein]:malonyl-[acyl-carrier-protein] C-acyltransferase (decarboxylating) | Dodecanoyl-ACP + Malonyl-acyl-carrierprotein- => CO2 + 3-oxotetradecanoyl-acp + ACP | cytosol | 2.3.1.179, 2.3.1.180, 2.3.1.41 | ADJ80_RS00225 or ADJ80_RS10250 | -
rxn05342_c0: (3R)-3-Hydroxytetradecanoyl-[acyl-carrier-protein]:NADP+ oxidoreductase | NADP + HMA <=> NADPH + 3-oxotetradecanoyl-acp | cytosol | 1.1.1.100, 2.3.1.85, 2.3.1.86 | ADJ80_RS00215 | -
rxn05458_c0: [Acyl-carrier-protein] acetyltransferase | CoA + H+ + hexadecanoyl-acp <=> Palmitoyl-CoA + ACP | cytosol | - | ADJ80_RS00220 | -
rxn05465_c0: Malonyl-CoA:[acyl-carrier-protein] S-malonyltransferase | H+ + Malonyl-CoA + ACP <=> CoA + Malonyl-acyl-carrierprotein- | cytosol | 2.3.1.39, 2.3.1.85, 2.3.1.86 | ADJ80_RS00220 | -
rxn05346_c0: butyryl-[acyl-carrier protein]:malonyl-[acyl-carrier-protein] C-acyltransferase (decarboxylating) | Butyryl-ACP + Malonyl-acyl-carrierprotein- => CO2 + 3-Oxohexanoyl-[acp] + ACP | cytosol | 2.3.1.179, 2.3.1.180, 2.3.1.41 | ADJ80_RS00225 or ADJ80_RS10250 | -
rxn05337_c0: (3R)-3-Hydroxyhexanoyl-[acyl-carrier-protein]:NADP+ oxidoreductase | NADP + D-3-Hydroxyhexanoyl-[acp] <=> NADPH + 3-Oxohexanoyl-[acp] | cytosol | 1.1.1.100, 2.3.1.85, 2.3.1.86 | ADJ80_RS00215 | -
rxn05349_c0: acetyl-CoA:[acyl-carrier-protein] S-acetyltransferase | Acetyl-CoA + ACP <=> CoA + Acetyl-ACP | cytosol | 2.3.1.179, 2.3.1.180, 2.3.1.38 | ADJ80_RS00225 | -
rxn05347_c0: Acyl-[acyl-carrier-protein]:malonyl-[acyl-carrier-protein] C-acyltransferase (decarboxylating) | Malonyl-acyl-carrierprotein- + Acetyl-ACP => CO2 + Acetoacetyl-ACP + ACP | cytosol | 2.3.1.179, 2.3.1.180, 2.3.1.41 | ADJ80_RS00225 or ADJ80_RS10250 | -
rxn05339_c0: (3R)-3-Hydroxybutanoyl-[acyl-carrier protein]:NADP+ oxidoreductase | NADP + (R)-3-Hydroxybutanoyl-[acyl-carrier protein] <=> NADPH + Acetoacetyl-ACP | cytosol | 1.1.1.100, 2.3.1.85, 2.3.1.86 | ADJ80_RS00215 | -
rxn09436_c0: fatty-acyl-ACP synthase (n-C14:0ACP), mitochondrial | H2O + 2 NADP + CO2 + Myristoyl-ACP + ACP => 2 NADPH + 2 H+ + Dodecanoyl-ACP + Malonyl-acyl-carrierprotein- | cytosol | - | - | -
rxn05350_c0: hexanoyl-[acyl-carrier protein]:malonyl-[acyl-carrier-protein] C-acyltransferase (decarboxylating) | H+ + Hexanoyl-ACP + Malonyl-acyl-carrierprotein- => CO2 + 3-oxooctanoyl-acp + ACP | cytosol | 2.3.1.179, 2.3.1.180, 2.3.1.41 | ADJ80_RS00225 or ADJ80_RS10250 | -
rxn05341_c0: (3R)-3-Hydroxyoctanoyl-[acyl-carrier-protein]:NADP+ oxidoreductase | NADP + (R)-3-Hydroxyoctanoyl-[acyl-carrier protein] <=> NADPH + H+ + 3-oxooctanoyl-acp | cytosol | 1.1.1.100, 2.3.1.85, 2.3.1.86 | ADJ80_RS00215 | -
rxn05348_c0: Decanoyl-[acyl-carrier protein]:malonyl-[acyl-carrier-protein] C-acyltransferase (decarboxylating) | Decanoyl-ACP + Malonyl-acyl-carrierprotein- => CO2 + 3-oxododecanoyl-acp + ACP | cytosol | 2.3.1.179, 2.3.1.180, 2.3.1.41 | ADJ80_RS00225 or ADJ80_RS10250 | -
rxn05340_c0: (3R)-3-Hydroxydodecanoyl-[acyl-carrier-protein]:NADP+ oxidoreductase | NADP + D-3-Hydroxydodecanoyl-[acp] <=> NADPH + 3-oxododecanoyl-acp | cytosol | 1.1.1.100, 2.3.1.85, 2.3.1.86 | ADJ80_RS00215 | -
rxn05344_c0: Tetradecanoyl-[acyl-carrier protein]:malonyl-[acyl-carrier-protein] C-acyltransferase (decarboxylating) | Myristoyl-ACP + Malonyl-acyl-carrierprotein- => CO2 + 3-oxohexadecanoyl-acp + ACP | cytosol | 2.3.1.179, 2.3.1.180, 2.3.1.41 | ADJ80_RS00225 or ADJ80_RS10250 | -
rxn05336_c0: (3R)-3-Hydroxypalmitoyl-[acyl-carrier-protein]:NADP+ oxidoreductase | NADP + R-3-hydroxypalmitoyl-acyl-carrierprotein- <=> NADPH + 3-oxohexadecanoyl-acp | cytosol | 1.1.1.100, 2.3.1.85, 2.3.1.86 | ADJ80_RS00215 | -
rxn05343_c0: Octanoyl-[acyl-carrier protein]:malonyl-[acyl-carrier-protein] C-acyltransferase (decarboxylating) | Octanoyl-ACP + Malonyl-acyl-carrierprotein- => CO2 + 3-oxodecanoyl-acp + ACP | cytosol | 2.3.1.179, 2.3.1.180, 2.3.1.41 | ADJ80_RS00225 or ADJ80_RS10250 | -
rxn05338_c0: (3R)-3-Hydroxydecanoyl-[acyl-carrier-protein]:NADP+ oxidoreductase | NADP + (R)-3-Hydroxydecanoyl-[acyl-carrier protein] <=> NADPH + H+ + 3-oxodecanoyl-acp | cytosol | 1.1.1.100, 2.3.1.85, 2.3.1.86 | ADJ80_RS00215 | -
rxn05327_c0: Decanoyl-[acyl-carrier protein]:malonyl-CoA C-acyltransferase(decarboxylating, oxoacyl- and enoyl-reducing) | NADH + 2 H+ + (2E)-Decenoyl-[acp] => NAD + Decanoyl-ACP | cytosol | 1.3.1.9, 2.3.1.86 | ADJ80_RS06440 | -
rxn05322_c0: Butyryl-[acyl-carrier protein]:malonyl-CoA C-acyltransferase(decarboxylating, oxoacyl- and enoyl-reducing) | NADH + 2 H+ + But-2-enoyl-[acyl-carrier protein] => NAD + Butyryl-ACP | cytosol | 1.3.1.9, 2.3.1.86 | ADJ80_RS06440 | -
rxn07579_c0: rxn07579 | NADH + H+ + (2E)-Octadecenoyl-[acp] <=> NAD + Stearoyl-[acyl-carrier protein] | cytosol | 1.3.1.-, 1.3.1.9 | ADJ80_RS06440 | -
rxn09450_c0: fatty-acid--CoA ligase (hexadecenoate), peroxisomal | ATP + CoA + hexadecenoate => PPi + AMP + Hexadecenoyl-CoA | cytosol | - | ADJ80_RS09170 and ADJ80_RS07985 and ADJ80_RS04860 | -
rxn05325_c0: Octanoyl-[acyl-carrier protein]:malonyl-CoA C-acyltransferase(decarboxylating, oxoacyl- and enoyl-reducing) | NADH + H+ + (2E)-Octenoyl-[acp] => NAD + Octanoyl-ACP | cytosol | 1.3.1.9, 2.3.1.86 | ADJ80_RS06440 | -
rxn00947_c0: Palmitate:CoA ligase (AMP-forming) | ATP + CoA + Palmitate => PPi + AMP + H+ + Palmitoyl-CoA | cytosol | 6.2.1.3 | ADJ80_RS09170 and ADJ80_RS04860 and ADJ80_RS07985 | -
rxn05328_c0: Hexadecanoyl-[acyl-carrier protein]:malonyl-CoA C-acyltransferase(decarboxylating, oxoacyl- and enoyl-reducing) | NADH + H+ + (2E)-Hexadecenoyl-[acp] => NAD + hexadecanoyl-acp | cytosol | 1.3.1.9, 2.3.1.86 | ADJ80_RS06440 | -
rxn05323_c0: Tetradecanoyl-[acyl-carrier protein]:malonyl-CoA C-acyltransferase(decarboxylating, oxoacyl- and enoyl-reducing) | NADH + 2 H+ + (2E)-Tetradecenoyl-[acp] => NAD + Myristoyl-ACP | cytosol | 1.3.1.9, 2.3.1.86 | ADJ80_RS06440 | -
rxn05326_c0: Hexanoyl-[acyl-carrier protein]:malonyl-CoA C-acyltransferase(decarboxylating, oxoacyl- and enoyl-reducing) | NADH + H+ + (2E)-Hexenoyl-[acp] => NAD + Hexanoyl-ACP | cytosol | 1.3.1.9, 2.3.1.86 | ADJ80_RS06440 | -

Genes: ADJ80_RS00225, ADJ80_RS10250, ADJ80_RS04995, ADJ80_RS05000, ADJ80_RS06440, ADJ80_RS00220, ADJ80_RS00215, ADJ80_RS09170, ADJ80_RS07985, ADJ80_RS04860